Pathway: Pyrimidine metabolism - Streptomyces sp. RPA4-5
KEGG pathway srpa00240
Organism: Streptomyces sp. RPA4-5 (Prokaryotes > Bacteria > Actinomycetota > Streptomyces)
Genes are placed on KEGG's reference pathway by orthology. The organism may not use every step.
Class: Metabolism > Nucleotide metabolism

## Pyrimidine ribonucleotide biosynthesis, UMP => UDP/UTP,CDP/CTP (module M00052, complete in this genome)
1. UMP <=> UDP. ATP + UMP <=> ADP + UDP (R00158, EC 2.7.4.22). Catalysed by uridylate kinase: HEP86_28985.
2. UDP <=> UTP. ATP + UDP <=> ADP + UTP (R00156, EC 2.7.4.6). Catalysed by nucleoside-diphosphate kinase: HEP86_03470, HEP86_04855, ndk (HEP86_14500).
3. UTP => CTP. ATP + UTP + Ammonia <=> ADP + Orthophosphate + CTP (R00571, EC 6.3.4.2). Catalysed by CTP synthase: HEP86_10020. Alternatively: ATP + UTP + L-Glutamine + H2O <=> ADP + Orthophosphate + CTP + L-Glutamate (R00573, EC 6.3.4.2). Catalysed by CTP synthase: HEP86_10020.
4. CTP <=> CDP. ATP + CDP <=> ADP + CTP (R00570, EC 2.7.4.6). Catalysed by nucleoside-diphosphate kinase: HEP86_03470, HEP86_04855, ndk.

## Deoxyribonucleotide biosynthesis, ADP/GDP/CDP/UDP => dATP/dGTP/dCTP/dUTP (module M00053, complete in this genome)
1. ADP => dADP. dADP + Thioredoxin disulfide + H2O <=> Thioredoxin + ADP (R02017, EC 1.17.4.1). Catalysed by ribonucleoside-diphosphate reductase alpha chain: HEP86_27005, HEP86_29755; ribonucleoside-diphosphate reductase beta chain: HEP86_27000.
2. dADP => dATP. ATP + dADP <=> ADP + dATP (R01137, EC 2.7.4.6). Catalysed by nucleoside-diphosphate kinase: HEP86_03470, HEP86_04855, ndk.
3. New starting compound: GDP => dGDP. dGDP + Thioredoxin disulfide + H2O <=> GDP + Thioredoxin (R02019, EC 1.17.4.1). Catalysed by ribonucleoside-diphosphate reductase alpha chain: HEP86_27005, HEP86_29755; ribonucleoside-diphosphate reductase beta chain: HEP86_27000.
4. dGDP => dGTP. ATP + dGDP <=> ADP + dGTP (R01857, EC 2.7.4.6). Catalysed by nucleoside-diphosphate kinase: HEP86_03470, HEP86_04855, ndk.
5. New starting compound: CDP => dCDP. dCDP + Thioredoxin disulfide + H2O <=> Thioredoxin + CDP (R02024, EC 1.17.4.1). Catalysed by ribonucleoside-diphosphate reductase alpha chain: HEP86_27005, HEP86_29755; ribonucleoside-diphosphate reductase beta chain: HEP86_27000.
6. dCDP <=> dCTP. ATP + dCDP <=> ADP + dCTP (R02326, EC 2.7.4.6). Catalysed by nucleoside-diphosphate kinase: HEP86_03470, HEP86_04855, ndk.
7. New starting compound: UDP => dUDP. dUDP + Thioredoxin disulfide + H2O <=> Thioredoxin + UDP (R02018, EC 1.17.4.1). Catalysed by ribonucleoside-diphosphate reductase alpha chain: HEP86_27005, HEP86_29755; ribonucleoside-diphosphate reductase beta chain: HEP86_27000.
8. dUDP <=> dUTP. ATP + dUDP <=> ADP + dUTP (R02331, EC 2.7.4.6). Catalysed by nucleoside-diphosphate kinase: HEP86_03470, HEP86_04855, ndk.

## De novo pyrimidine biosynthesis, glutamine (+ PRPP) => UMP (module M00051, partly present)
1. L-Glutamine => Carbamoyl phosphate. 2 ATP + L-Glutamine + HCO3- + H2O <=> 2 ADP + Orthophosphate + L-Glutamate + Carbamoyl phosphate (R00575, EC 6.3.5.5). Catalysed by carbamoyl-phosphate synthase large subunit: carB (HEP86_08245); carbamoyl-phosphate synthase small subunit: carA (HEP86_08250).
2. Carbamoyl phosphate => N-Carbamoyl-L-aspartate. Carbamoyl phosphate + L-Aspartate <=> Orthophosphate + N-Carbamoyl-L-aspartate (R01397, EC 2.1.3.2). Catalysed by aspartate carbamoyltransferase catalytic subunit: HEP86_08265.
3. N-Carbamoyl-L-aspartate <=> (S)-Dihydroorotate. (S)-Dihydroorotate + H2O <=> N-Carbamoyl-L-aspartate (R01993, EC 3.5.2.3). Catalysed by dihydroorotase: HEP86_08260.
4. (S)-Dihydroorotate <=> Orotate. (S)-Dihydroorotate + Quinone <=> Orotate + Hydroquinone (R01868, EC 1.3.5.2). Catalysed by dihydroorotate dehydrogenase: HEP86_08240.
5. Orotate + 5-Phospho-alpha-D-ribose 1-diphosphate <=> Orotidine 5'-phosphate. Orotidine 5'-phosphate + Diphosphate <=> Orotate + 5-Phospho-alpha-D-ribose 1-diphosphate (R01870, EC 2.4.2.10). Catalysed by orotate phosphoribosyltransferase: HEP86_19625.
6. Orotidine 5'-phosphate => UMP. Orotidine 5'-phosphate <=> UMP + CO2 (R00965, EC 4.1.1.23). Catalysed by orotidine-5'-phosphate decarboxylase: pyrF (HEP86_08235).

## Pyrimidine deoxyribonucleotide biosynthesis, UDP => dTTP (module M00938, partly present)
1. UDP => dUDP. Reaction R02018 (HEP86_27005, HEP86_29755, HEP86_27000), as in step 7 of module M00053.
2. dUDP <=> dUTP. Reaction R02331 (HEP86_03470, HEP86_04855, ndk), as in step 8 of module M00053.
3. dUTP => dUMP. dUTP + H2O <=> dUMP + Diphosphate (R02100, EC 3.6.1.23). Catalysed by dUTP diphosphatase: dut (HEP86_30050).
4. dUMP => dTMP. dUMP + 5,10-Methylenetetrahydrofolate <=> Dihydrofolate + dTMP (R02101, EC 2.1.1.45). Catalysed by thymidylate synthase: HEP86_04860. Alternatively: 5,10-Methylenetetrahydrofolate + dUMP + NADPH + H+ <=> Tetrahydrofolate + dTMP + NADP+ (R06613, EC 2.1.1.148). Catalysed by thymidylate synthase (FAD): HEP86_29440.
5. dTMP => dTDP. Reaction R02094. No gene is listed for this step.
6. dTDP <=> dTTP. ATP + dTDP <=> ADP + dTTP (R02093, EC 2.7.4.6). Catalysed by nucleoside-diphosphate kinase: HEP86_03470, HEP86_04855, ndk.

## Pyrimidine degradation, uracil => beta-alanine, thymine => 3-aminoisobutanoate (module M00046, partly present)
1. Uracil <=> 5,6-Dihydrouracil. Reaction R00978 or R00977. No gene is listed for this step.
2. 5,6-Dihydrouracil <=> 3-Ureidopropionate. 5,6-Dihydrouracil + H2O <=> 3-Ureidopropionate (R02269, EC 3.5.2.2). Catalysed by dihydropyrimidinase: hydA (HEP86_32755).
3. 3-Ureidopropionate => beta-Alanine. 3-Ureidopropionate + H2O <=> beta-Alanine + CO2 + Ammonia (R00905, EC 3.5.1.6). Catalysed by beta-ureidopropionase: HEP86_32740; beta-ureidopropionase / N-carbamoyl-L-amino-acid hydrolase: HEP86_16620.
4. New starting compound: Thymine <=> (R)-5,6-Dihydrothymine. Reaction R01415 or R11026. No gene is listed for this step.
5. (R)-5,6-Dihydrothymine <=> (R)-3-Ureidoisobutyrate. (R)-5,6-Dihydrothymine + H2O <=> (R)-3-Ureidoisobutyrate (R03055, EC 3.5.2.2). Catalysed by dihydropyrimidinase: hydA.
6. (R)-3-Ureidoisobutyrate => (R)-3-Amino-2-methylpropanoate. (R)-3-Ureidoisobutyrate + H2O <=> (R)-3-Amino-2-methylpropanoate + CO2 + Ammonia (R04666, EC 3.5.1.6). Catalysed by beta-ureidopropionase: HEP86_32740; beta-ureidopropionase / N-carbamoyl-L-amino-acid hydrolase: HEP86_16620.

## Further reactions
3-Oxopropanoate => 3-Hydroxypropanoate. 3-Hydroxypropanoate + NADP+ <=> 3-Oxopropanoate + NADPH + H+ (R09289, EC 1.1.1.-). Catalysed by 3-hydroxypropanoate dehydrogenase: HEP86_26245.
Uracil => UMP. UMP + Diphosphate <=> Uracil + 5-Phospho-alpha-D-ribose 1-diphosphate (R00966, EC 2.4.2.9). Catalysed by uracil phosphoribosyltransferase: upp (HEP86_21800); pyrimidine operon attenuation protein / uracil phosphoribosyltransferase: pyrR (HEP86_08270).
UMP => Uridine. UMP + H2O <=> Uridine + Orthophosphate (R00963, EC 3.1.3.5). Catalysed by 5'-nucleotidase: HEP86_08710, HEP86_23880; 5'-nucleotidase: HEP86_15600.
Uridine => UMP. ATP + Uridine <=> ADP + UMP (R00964, EC 2.7.1.48). Catalysed by uridine kinase: HEP86_25560.
Uridine => UMP. UTP + Uridine <=> UDP + UMP (R00967). Catalysed by uridine kinase: HEP86_25560.
Uridine => UMP. GTP + Uridine <=> GDP + UMP (R00968, EC 2.7.1.48). Catalysed by uridine kinase: HEP86_25560.
Uridine => UMP. ITP + Uridine <=> IDP + UMP (R00970). Catalysed by uridine kinase: HEP86_25560.
Uridine => Uracil. Uridine + H2O <=> Uracil + D-Ribose (R01080, EC 3.2.2.3). Catalysed by inosine/uridine nucleosidase: HEP86_35705, HEP86_38755.
Uridine => UMP. dGTP + Uridine <=> dGDP + UMP (R01880). Catalysed by uridine kinase: HEP86_25560.
Uridine => UMP. dTTP + Uridine <=> dTDP + UMP (R02097). Catalysed by uridine kinase: HEP86_25560.
Uridine => UMP. dCTP + Uridine <=> dCDP + UMP (R02327). Catalysed by uridine kinase: HEP86_25560.
Uridine => UMP. dUTP + Uridine <=> dUDP + UMP (R02332). Catalysed by uridine kinase: HEP86_25560.
dUMP => Deoxyuridine. dUMP + H2O <=> Deoxyuridine + Orthophosphate (R02102, EC 3.1.3.5). Catalysed by 5'-nucleotidase: HEP86_08710, HEP86_23880; 5'-nucleotidase: HEP86_15600.
Deoxyuridine => dUMP. ATP + Deoxyuridine <=> ADP + dUMP (R02099, EC 2.7.1.21). Catalysed by thymidine kinase: HEP86_29970.
Deoxyuridine <=> Uracil. Deoxyuridine + Orthophosphate <=> Uracil + 2-Deoxy-D-ribose 1-phosphate (R02484, EC 2.4.2.4). Catalysed by thymidine phosphorylase: HEP86_25495.
dTMP => Thymidine. dTMP + H2O <=> Thymidine + Orthophosphate (R01569, EC 3.1.3.5). Catalysed by 5'-nucleotidase: HEP86_08710, HEP86_23880; 5'-nucleotidase: HEP86_15600.
Thymidine => dTMP. ATP + Thymidine <=> ADP + dTMP (R01567, EC 2.7.1.21). Catalysed by thymidine kinase: HEP86_29970.
Thymidine <=> Thymine + 2-Deoxy-D-ribose 1-phosphate. Thymidine + Orthophosphate <=> Thymine + 2-Deoxy-D-ribose 1-phosphate (R01570, EC 2.4.2.4). Catalysed by thymidine phosphorylase: HEP86_25495.
dTTP => dTMP. dTTP + H2O <=> dTMP + Diphosphate (R11323, EC 3.6.1.-). Catalysed by nucleoside triphosphate pyrophosphatase: HEP86_25645.
UTP => UMP. UTP + H2O <=> UMP + Diphosphate (R00662, EC 3.6.1.-). Catalysed by nucleoside triphosphate pyrophosphatase: HEP86_25645.
CTP => CMP. CTP + H2O <=> CMP + Diphosphate (R00515, EC 3.6.1.-). Catalysed by nucleoside triphosphate pyrophosphatase: HEP86_25645.
Cytosine => Uracil. Cytosine + H2O <=> Uracil + Ammonia (R00974, EC 3.5.4.1). Catalysed by cytosine/creatinine deaminase: HEP86_18370; cytosine/creatinine deaminase: HEP86_18745.
Cytidine => CMP. ATP + Cytidine <=> ADP + CMP (R00513, EC 2.7.1.48). Catalysed by uridine kinase: HEP86_25560.
CMP => Cytidine. CMP + H2O <=> Cytidine + Orthophosphate (R00511, EC 3.1.3.5). Catalysed by 5'-nucleotidase: HEP86_08710, HEP86_23880; 5'-nucleotidase: HEP86_15600.
Cytidine => CMP. UTP + Cytidine <=> UDP + CMP (R00516). Catalysed by uridine kinase: HEP86_25560.
CMP <=> CDP. ATP + CMP <=> ADP + CDP (R00512, EC 2.7.4.25). Catalysed by CMP/dCMP kinase: HEP86_09960.
dCMP => Deoxycytidine. dCMP + H2O <=> Deoxycytidine + Orthophosphate (R01664, EC 3.1.3.5). Catalysed by 5'-nucleotidase: HEP86_08710, HEP86_23880; 5'-nucleotidase: HEP86_15600.
dCMP <=> dCDP. ATP + dCMP <=> ADP + dCDP (R01665, EC 2.7.4.25). Catalysed by CMP/dCMP kinase: HEP86_09960.
2'-Deoxy-5-hydroxymethylcytidine-5'-diphosphate => 2'-Deoxy-5-hydroxymethylcytidine-5'-triphosphate. 2'-Deoxy-5-hydroxymethylcytidine-5'-diphosphate + ATP <=> 2'-Deoxy-5-hydroxymethylcytidine-5'-triphosphate + ADP (R00139, EC 2.7.4.6). Catalysed by nucleoside-diphosphate kinase: HEP86_03470, HEP86_04855, ndk.
Deoxycytidine => Deoxyuridine. Deoxycytidine + H2O <=> Deoxyuridine + Ammonia (R02485, EC 3.5.4.5). Catalysed by cytidine deaminase: HEP86_25450.
dCTP => dUTP. dCTP + H2O <=> dUTP + Ammonia (R02325, EC 3.5.4.13). Catalysed by dCTP deaminase: HEP86_19745.
Cytidine => CMP. GTP + Cytidine <=> GDP + CMP (R00517, EC 2.7.1.48). Catalysed by uridine kinase: HEP86_25560.
Cytidine => CMP. dATP + Cytidine <=> dADP + CMP (R01548). Catalysed by uridine kinase: HEP86_25560.
Cytidine => Uridine. Cytidine + H2O <=> Uridine + Ammonia (R01878, EC 3.5.4.5). Catalysed by cytidine deaminase: HEP86_25450.
Cytidine => CMP. dGTP + Cytidine <=> dGDP + CMP (R02091). Catalysed by uridine kinase: HEP86_25560.
Cytidine => CMP. dCTP + Cytidine <=> dCDP + CMP (R02371). Catalysed by uridine kinase: HEP86_25560.
Cytidine => CMP. dUTP + Cytidine <=> dUDP + CMP (R02372). Catalysed by uridine kinase: HEP86_25560.
5-Methylcytosine => Thymine. 5-Methylcytosine + H2O <=> Thymine + Ammonia (R01411, EC 3.5.4.1). Catalysed by cytosine/creatinine deaminase: HEP86_18370; cytosine/creatinine deaminase: HEP86_18745.
2',3'-Cyclic UMP => 3'-UMP. 2',3'-Cyclic UMP + H2O <=> 3'-UMP (R03538, EC 3.1.4.16). Catalysed by 2',3'-cyclic-nucleotide 2'-phosphodiesterase / 3'-nucleotidase: HEP86_11205.
3'-UMP => Uridine. 3'-UMP + H2O <=> Uridine + Orthophosphate (R01877, EC 3.1.3.6). Catalysed by 2',3'-cyclic-nucleotide 2'-phosphodiesterase / 3'-nucleotidase: HEP86_11205.
2',3'-Cyclic CMP => 3'-CMP. 2',3'-Cyclic CMP + H2O <=> 3'-CMP (R03929, EC 3.1.4.16). Catalysed by 2',3'-cyclic-nucleotide 2'-phosphodiesterase / 3'-nucleotidase: HEP86_11205.
3'-CMP => Cytidine. 3'-CMP + H2O <=> Cytidine + Orthophosphate (R02370, EC 3.1.3.6). Catalysed by 2',3'-cyclic-nucleotide 2'-phosphodiesterase / 3'-nucleotidase: HEP86_11205.

## Compounds on the reference map, across all species
UDP; DNA; RNA; CMP; CTP; L-Glutamine; UTP; Urea; beta-Alanine; UMP; Uracil; CDP; 5-Phospho-alpha-D-ribose 1-diphosphate; Carbamoyl phosphate; Thymine; Thymidine; 3-Oxopropanoate; dCMP; Orotate; Uridine; (S)-Dihydroorotate; dTDP; dTMP; dUMP; Cytosine; Malonate; 5,6-Dihydrouracil; N-Carbamoyl-L-aspartate; dCTP; dTTP; dUTP; Cytidine; Deoxyuridine; 2-Deoxy-D-ribose 1-phosphate; dCDP; Barbiturate; Deoxycytidine; 3',5'-Cyclic CMP; 3-Hydroxypropanoate; Orotidine 5'-phosphate; Pseudouridine 5'-phosphate; (R)-3-Amino-2-methylpropanoate; dUDP; 3'-UMP; Carbamate; Pseudouridine; Methylmalonate; 2',3'-Cyclic CMP; 2',3'-Cyclic UMP; 5-Methylcytosine; 3-Ureidopropionate; 5-Hydroxymethyldeoxycytidylate; 5-Methylbarbiturate; 3'-CMP; P1,P4-Bis(5'-uridyl) tetraphosphate; 2'-Deoxy-5-hydroxymethylcytidine-5'-diphosphate; 2'-Deoxy-5-hydroxymethylcytidine-5'-triphosphate; 3-Oxo-3-ureidopropanoate; (Z)-3-Ureidoacrylate peracid; (Z)-3-Peroxyaminoacrylate; Aminoacrylate; Ureidoacrylate; 3-Oxo-3-ureidoisobutyrate; (R)-5,6-Dihydrothymine; (R)-3-Ureidoisobutyrate; 3',5'-Cyclic UMP

## Modules complete in this genome
Pyrimidine ribonucleotide biosynthesis, UMP => UDP/UTP,CDP/CTP (M00052)
Deoxyribonucleotide biosynthesis, ADP/GDP/CDP/UDP => dATP/dGTP/dCTP/dUTP (M00053)

## Related pathways
Pentose phosphate pathway; Arginine biosynthesis; Alanine, aspartate and glutamate metabolism; Valine, leucine and isoleucine degradation; beta-Alanine metabolism
